Membrane bioenergetics in Bacteroides ovatus ATCC 8483
Subsystem of EMBL GEMs Bacteroides ovatus ATCC 8483, a genome-scale metabolic model of Bacteroides ovatus ATCC 8483. It holds 3 reactions and 2 genes.
The model file names no subsystems; reactions are grouped by the subsystem or pathway that their identifiers have in BiGG, VMH, KEGG or MetaCyc, so a group may be only a fragment of its pathway.

- FMN + H+ + NADPH => NADP+ + Flavin mononucleotide reduced in the cytosol. FMN reductase  NADPH dependent, encoded by Bovatus_RS10790 [WP_004321972_1].
- H+ + NADH + Menaquinone 7 => NAD+ + Menaquinol 7 in the cytosol. NADH dehydrogenase  Menaquinone 7  no proton, encoded by Bovatus_RS07925 [WP_004300709_1].
- 2 H+ [cytosol] + Nitrate [cytosol] + Menaquinol 7 [cytosol] => H2O [cytosol] + Nitrite [cytosol] + 2 H+ [extracellular space] + Menaquinone 7 [cytosol]. Nitrate reductase, no gene assigned.

Genes: Bovatus_RS10790, Bovatus_RS07925